A KEGG organism pathway
Organism: Mycoplasmoides gallisepticum NC96_1596-4-2P (Prokaryotes > Bacteria > Mycoplasmatota > Mycoplasmoides)
Derived from the reference map by orthology, which does not show that the pathway is active here.
Only part of this genome's gene assignments is listed here.

Reactions:
- L-Methionine => S-Adenosyl-L-methionine. Orthophosphate + Diphosphate + S-Adenosyl-L-methionine <=> ATP + L-Methionine + H2O (R00177, EC 2.5.1.6). Catalysed by S-adenosylmethionine synthetase: metK (HFMG96NCA_3667).
- 5'-Methylthioadenosine => 5-Methylthio-D-ribose. 5'-Methylthioadenosine + H2O <=> Adenine + 5-Methylthio-D-ribose (R01401, EC 3.2.2.9). Catalysed by adenosylhomocysteine nucleosidase: mtn (HFMG96NCA_3264).
- S-Adenosyl-L-homocysteine => S-Ribosyl-L-homocysteine. S-Adenosyl-L-homocysteine + H2O <=> S-Ribosyl-L-homocysteine + Adenine (R00194, EC 3.2.2.9). Catalysed by adenosylhomocysteine nucleosidase: mtn.
- Mercaptopyruvate => 3-Mercaptolactate. 3-Mercaptolactate + NAD+ <=> Mercaptopyruvate + NADH + H+ (R03104, EC 1.1.1.27). Catalysed by L-lactate dehydrogenase: ldh (HFMG96NCA_0475).

This pathway is Cysteine and methionine metabolism - Mycoplasmoides gallisepticum NC96_1596-4-2P.
KEGG pathway mgnc00270
Class: Metabolism > Amino acid metabolism

Cysteine and methionine are sulfur-containing amino acids. Cysteine is synthesized from serine through different pathways in different organism groups. In bacteria and plants, cysteine is converted from serine (via acetylserine) by transfer of hydrogen sulfide. In animals, methionine-derived homocysteine is used as sulfur source and its condensation product with serine (cystathionine) is converted to cysteine. Cysteine is metabolized to pyruvate in multiple routes. Methionine is an essential amino acid, which animals cannot synthesize. In bacteria and plants, methionine is synthesized from aspartate. S-Adenosylmethionine (SAM), synthesized from methionine and ATP, is a methyl group donor in many important transfer reactions including DNA methylation for regulation of gene expression. SAM may also be used to regenerate methionine in the methionine salvage pathway.
